Organism: Saccharomyces cerevisiae
Category: Metabolite Pathway / Metabolic

## Summary
The biosynthesis of cardiolipin (CL) begins in the endoplasmic reticulum. Glycerone phosphate interacts with an NADPH resulting in the release of NADP and glycerol 3-phosphate. Glycerol 3-phosphate reacts with glycerol-3-phosphate O-acyltransferase resulting in the release of 1-acyl-sn-glycerol 3-phosphate (lysophosphatidic acid or LysoPA). The resulting compound reacts with an acyl-CoA via lysophosphatidate acyltransferase, resulting in the release of a phosphatidic acid (PA or 1,2-diacyl-sn-glycerol 3-phosphate). Phosphatidic acid is transported to the mitochondrial outer membrane. Once in, it gets transported into the mitochondrial inner membrane. The phosphatidic acid reacts with cytidine triphosphate through a phosphatidate cytidyltransferase resulting in the release of a CDP-diacylglycerol (CDP-DG). The resulting compound reacts with a glycerol 3-phosphate through a CDP-diacylglycerol-glycerol-3-phosphate 3-phosphatidyltransferase resulting in the release of cytidine monophosphate and phosphatidylglycerophosphate (PGP). PGP reacts with phosphatidylglycerophosphatase GEP4 resulting in the release of phosphatidylglycerol (PG). PG reacts with a CDP-DG through a cardiolipin synthase resulting in the release of CL and cytidine monophosphate. Cardiolipin remodelling begins with the removal of an acyl chain to form 1-monolysocardiolipin (1-MLCL) via the lipase Cld1p. This is followed by the enzyme Taz1p transferring an acyl chain from a phospholipid (e.g. phosphatidylcholine) to reform cardiolipin.

## Proteins
Glycerol-3-phosphate O-acyltransferase 2 (GPT2, P36148); Glycerol-3-phosphate O-acyltransferase 1 (SCT1, P32784); acyl-CoA:lyso-phospholipid acyltransferase (ALE1, Q08548); Probable 1-acyl-sn-glycerol-3-phosphate acyltransferase (SLC1, P33333); Lipase 4 (TGL4, P36165); Lysophosphatidic acid:oleoyl-CoA acyltransferase 1 (LOA1, Q06508); Lipase 5 (TGL5, Q12043); CDP-diacylglycerol--glycerol-3-phosphate 3-phosphatidyltransferase (PGS1, P25578); Phosphatidate cytidylyltransferase, mitochondrial (TAM41, P53230); Phosphatidylglycerophosphatase GEP4, mitochondrial (GEP4, P38812); Protein UPS1, mitochondrial (UPS1, Q05776); Mitochondrial distribution and morphology protein 34 (MDM34, P53083); Phosphatidate cytidylyltransferase (CDS1, P38221); Mitochondrial distribution and morphology protein 35 (MDM35, O60200); Maintenance of mitochondrial morphology protein 1 (MMM1, P41800); Mitochondrial distribution and morphology protein 10 (MDM10, P18409); Mitochondrial distribution and morphology protein 12 (MDM12, Q92328); Cardiolipin synthase (CMP-forming) (CRD1, Q07560); lipase Cldp1 (CENPK1137D_3078, N1P9W4); transacylase Taz1p (CENPK1137D_1833, N1NWI7)

## Metabolites
(2E)-Hexadecenoyl-CoA; 1-MLCL(0:0/10:0/10:0/16:1(9Z)); 1-palmitoylglycerol 3-phosphate; 2-MLCL(10:0/10:0/16:1(9Z)/0:0); CDP-DG(10:0/10:0); CDP-DG(16:1(9Z)/24:1(9Z)); CL(10:0/10:0/16:1(9Z)/24:1(9Z)); Coenzyme A; Cytidine monophosphate; Cytidine triphosphate; Glycerol 3-phosphate; Glycerone phosphate; Hydrogen Ion; NADP; NADPH; PA(10:0/10:0); PG(10:0/10:0); PGP(10:0/10:0); Palmityl-CoA; Phosphate; Pyrophosphate; Water

## Reactions
1. Hydrogen Ion + Glycerone phosphate + NADPH => NADP + Glycerol 3-phosphate
2. (2E)-Hexadecenoyl-CoA + Glycerol 3-phosphate => Coenzyme A + 1-palmitoylglycerol 3-phosphate; enzyme: Glycerol-3-phosphate O-acyltransferase (GPT2, SCT1)
3. Palmityl-CoA + 1-palmitoylglycerol 3-phosphate => Coenzyme A + PA(10:0/10:0); enzyme: oleoyl-CoA: lysophosphatidate acyltransferase (LOA1, ALE1, TGL4, SLC1, TGL5)
4. Transport: PA(10:0/10:0) [Mitochondrial Outer Membrane] => PA(10:0/10:0) [Inner Membrane]; transporter: Ups1/Mdm35p heterodimer (UPS1, MDM35)
5. Transport: PA(10:0/10:0) [Endoplasmic Reticulum] => PA(10:0/10:0) [Mitochondrial Outer Membrane]; transporter: ERMES COMPLEX (MMM1, MDM12, MDM10, MDM34)
6. Cytidine triphosphate + Hydrogen Ion + PA(10:0/10:0) => CDP-DG(10:0/10:0) + Pyrophosphate; enzyme: Phosphatidate cytidylyltransferase (CDS1, TAM41); EC 2.7.7.41
7. CDP-DG(10:0/10:0) + Glycerol 3-phosphate => Cytidine monophosphate + PGP(10:0/10:0) + Hydrogen Ion; enzyme: CDP-diacylglycerol--glycerol-3-phosphate 3-phosphatidyltransferase (PGS1); EC 2.7.8.5
8. PGP(10:0/10:0) + Water => PG(10:0/10:0) + Phosphate; enzyme: Phosphatidylglycerophosphatase GEP4, mitochondrial (GEP4); EC 3.1.3.27
9. PG(10:0/10:0) + CDP-DG(16:1(9Z)/24:1(9Z)) => Cytidine monophosphate + CL(10:0/10:0/16:1(9Z)/24:1(9Z)) + Hydrogen Ion; enzyme: Cardiolipin synthase (CMP-forming) (CRD1); EC 2.7.8.41
10. CL(10:0/10:0/16:1(9Z)/24:1(9Z)) => CL(10:0/10:0/16:1(9Z)/24:1(9Z)) (the change is not specified)
11. CL(10:0/10:0/16:1(9Z)/24:1(9Z)) => 1-MLCL(0:0/10:0/10:0/16:1(9Z)); enzyme: lipase Cldp1 (CENPK1137D_3078)
12. 1-MLCL(0:0/10:0/10:0/16:1(9Z)) => 2-MLCL(10:0/10:0/16:1(9Z)/0:0)
13. 2-MLCL(10:0/10:0/16:1(9Z)/0:0) => 2-MLCL(10:0/10:0/16:1(9Z)/0:0) (the change is not specified)
14. 2-MLCL(10:0/10:0/16:1(9Z)/0:0) => CL(10:0/10:0/16:1(9Z)/24:1(9Z)); enzyme: transacylase Taz1p (CENPK1137D_1833)

## References
PMID 8196651, PMID 7961476, PMID 15210723, PMID 7476212, PMID 8789261, PMID 9169874, PMID 11544256, PMID 8196765, PMID 24374639, PMID 7608137, PMID 1332308, PMID 8972579, PMID 8203164

Pathway: Cardiolipin Biosynthesis CL(10:0/10:0/16:1(9Z)/24:1(9Z)) (SMP0002775, PW003573)